Path2Models BMID000000140544: Reactions with no subsystem (part 3 of 3)
Organism: Lactobacillus helveticus (strain DPC 4571)
448 reactions and 334 genes.

310. MNXR61660_i, EC 3.1.27.1, 3.1.27.5
   RNA + H2O <-> a 3' phosphooligonucleotide + nucleoside 3'-phosphate  (intracellular)
   Genes: MetaCyc_GJEN_120_MONOMER or MetaCyc_GJEN_948_MONOMER

311. Nucleoside-2',3'-cyclic-phosphate 3'-nucleotidohydrolase (MNXR56468_i), EC 3.1.4.16
   H2O + a nucleoside 2',3'-cyclic phosphate <-> H(+) + nucleoside 3'-phosphate  (intracellular)
   Genes: MetaCyc_GJEN_952_MONOMER

312. NTP phosphohydrolase (MNXR6657_i), EC 3.6.1.15, 3.6.4.13
   H2O + ribonucleoside triphosphate <-> 2 H(+) + ribonucleoside diphosphate + phosphate  (intracellular)
   Genes: MetaCyc_GJEN_405_MONOMER

313. diphosphate phosphohydrolase (MNXR4373_i), EC 3.6.1.1
   H(+) + 2 phosphate <-> diphosphate(3-) + H2O  (intracellular)
   Genes: MetaCyc_GJEN_1116_MONOMER

314. MNXR20176_i, EC 6.3.4.15
   a biotinylated [BCCP monomer] + diphosphate(3-) + AMP <-> a [biotin-carboxyl-carrier protein monomer] + ATP + biotin  (intracellular)
   Genes: MetaCyc_GJEN_1690_MONOMER

315. MNXR55232_i
   2-Amino-4-hydroxy-6-hydroxymethyl-7,8-dihydropteridine diphosphate + 4-(β-D-ribofuranosyl)aminobenzene-5'-phosphate <-> 2 H(+) + diphosphate(3-) + 7,8-H2pterin-6-yl-methyl-4-(β-D-ribofuranosyl)aminobenzene 5'-phosphate  (intracellular)
   Genes: MetaCyc_GJEN_1090_MONOMER

316. MNXR24126_i
   diphosphate(3-) + AMP + a tRNA 2-thiouridine34 + a [TusE sulfur carrier protein]-L-cysteine <-> a tRNA uridine34 + a [TusE sulfur carrier protein]-S-sulfanylcysteine + ATP  (intracellular)
   Genes: MetaCyc_GJEN_813_MONOMER

317. MNXR61616_i, EC 2.7.7.61
   2 H(+) + a citrate lyase apo-[acyl-carrier protein] + 2'-(5''-triphosphoribosyl)-3'-dephospho-CoA <-> diphosphate(3-) + a citrate lyase holo-[acyl-carrier protein]  (intracellular)

318. MNXR24844_i, EC 2.7.7.72
   ATP + a tRNA precursor + 2 CTP(3-) <-> 3 diphosphate(3-) + a tRNA containing a 3' CCA end  (intracellular)
   Genes: MetaCyc_GJEN_971_MONOMER

319. MNXR63945_i, EC 3.1.7.2
   H(+) + diphosphate(3-) + GTP <-> H(+) + guanosine 3'-diphosphate 5'-triphosphate + H2O  (intracellular)
   Genes: MetaCyc_GJEN_926_MONOMER

320. MNXR63935_i, EC 2.5.1.75
   Dimethylallyl diphosphate + polynucleotide <-> diphosphate(3-) + a tRNA containing N6-dimethylallyladenosine  (intracellular)
   Genes: MetaCyc_GJEN_1385_MONOMER

321. MNXR444_i, EC 4.2.1.3
   H2O + cis-aconitate(3-) <-> D-threo-isocitrate(3-)  (intracellular)

322. R09093 (MNXR18591_i)
   (6R)-5,10-methylenetetrahydrofolate + H2O <-> formaldehyde + (6S)-5,6,7,8-tetrahydrofolate  (intracellular)

323. MNXR37249_i, EC 3.5.4.8
   H2O + 4-aminoimidazole <-> 2 H(+) + NH4(+) + 4-imidazolone  (intracellular)

324. MNXR37275_i, EC 3.5.2.-
   H(+) + H2O + 4-imidazolone <-> N-formimidoylglycine zwitterion  (intracellular)

325. MNXR21402_i
   N-acetylmuramoyl-L-alanyl-D-isoglutaminyl-N-(β-D-asparatyl)-L-lysyl-D-alanine-diphosphoundecaprenyl-N-acetylglucosamine + NH4(+) <-> N-acetylmuramoyl-L-alanyl-D-isoglutaminyl-N-(β-D-asparaginyl)-L-lysyl-D-alanine-diphosphoundecaprenyl-N-acetylglucosamine + H2O  (intracellular)

326. MNXR62355_i, EC 2.4.1.129
   H(+) + a peptidoglycan dimer (tetrapeptide) + Undecaprenyl diphosphate <-> 2 N-acetylmuramoyl-L-alanyl-D-isoglutaminyl-N-(β-D-asparaginyl)-L-lysyl-D-alanine-diphosphoundecaprenyl-N-acetylglucosamine  (intracellular)

327. MNXR24226_i
   H(+) + NH4(+) <-> NH4(+)  (intracellular)

328. MNXR22800_i
   2 a biotinylated [BCCP monomer] <-> a biotinylated [BCCP dimer]  (intracellular)

329. MNXR61525_i, EC 2.4.1.129
   undecaprenyldiphosphonato-N-acetyl-(N-acetylglucosaminyl)muramoyl-L-alanyl-gamma-D-glutamyl-L-lysyl-D-alanyl-D-alanine + peptidoglycan <-> peptidoglycan + Undecaprenyl diphosphate  (intracellular)
   Genes: MetaCyc_GJEN_1141_MONOMER

330. MNXR64195_i, EC 2.7.8.-
   a prenyl-P-P-GlcNAc-ManNAc-P-Gro-(P-Gro)m-(Glc)n + peptidoglycan <-> a peptidoglycan-P-GlcNAc-ManNAc-P-Gro-(P-Gro)m(Glc)n + ditrans,octacis-undecaprenyl phosphate  (intracellular)

331. MNXR37391_i, EC 2.7.8.13
   ditrans,octacis-undecaprenyl phosphate + UDP-N-acetylmuramoyl-L-alanyl-γ-D-glutamyl-L-lysyl-D-alanine <-> N-acetylmuramoyl-L-alanyl-γ-D-glutamyl-L-lysyl- D-alanyl-diphosphoundecaprenol + UMP(2-)  (intracellular)
   Genes: MetaCyc_GJEN_798_MONOMER

332. MNXR62354_i, EC 2.4.1.227
   H(+) + N-acetylmuramoyl-L-alanyl-D-glutamyl-L-lysyl-D-alanine-diphosphoundecaprenyl-N-acetylglucosamine + UDP <-> N-acetylmuramoyl-L-alanyl-γ-D-glutamyl-L-lysyl- D-alanyl-diphosphoundecaprenol + UDP-N-acetyl-alpha-D-glucosamine(2-)  (intracellular)
   Genes: MetaCyc_GJEN_800_MONOMER

333. MNXR62270_i, EC 2.4.1.227
   H(+) + N-acetylglucosamine--N-acetylmuramyl-(pentapeptide) pyrophosphoryl-decaprenol + UDP <-> N-acetylmuramoyl-pentapeptide-diphospho-decaprenol + UDP-N-acetyl-alpha-D-glucosamine(2-)  (intracellular)
   Genes: MetaCyc_GJEN_800_MONOMER

334. MNXR62269_i, EC 2.7.8.-
   UDP-N-acetylmuramoyl-L-alanyl-D-glutamyl-6-carboxy-L-lysyl-D-alanyl-D-alanine + trans,octacis-decaprenyl phosphate <-> N-acetylmuramoyl-pentapeptide-diphospho-decaprenol + UMP(2-)  (intracellular)
   Genes: MetaCyc_GJEN_798_MONOMER

335. RXN-14025
   UMP(2-) + H2O <-> uridine + phosphate  (intracellular)
   Genes: MetaCyc_GJEN_415_MONOMER

336. MNXR6175_i, EC 3.2.2.3
   H2O + uridine <-> uracil + aldehydo-D-ribose  (intracellular)
   Genes: MetaCyc_GJEN_585_MONOMER

337. MNXR62118_i, EC 2.7.1.15
   H(+) + ADP + D-ribose 5-phosphate <-> aldehydo-D-ribose + ATP  (intracellular)
   Genes: MetaCyc_GJEN_582_MONOMER

338. MNXR22786_i
   H(+) + ribose-1-arsenate + dihydrolipoate <-> lipoate + aldehydo-D-ribose + arsenite(1-)  (intracellular)
   Genes: MetaCyc_GJEN_645_MONOMER or MetaCyc_GJEN_1295_MONOMER

339. MNXR24172_i, EC 3.2.2.1
   H2O + guanosine <-> aldehydo-D-ribose + guanine  (intracellular)
   Genes: MetaCyc_GJEN_856_MONOMER

340. MNXR20082_i, EC 3.2.2.7
   H2O + adenosine <-> adenine + aldehydo-D-ribose  (intracellular)
   Genes: MetaCyc_GJEN_585_MONOMER

341. MNXR5507_i, EC 3.2.2.-
   H2O + cytidine <-> aldehydo-D-ribose + cytosine  (intracellular)

342. MNXR24255_i
   beta-D-ribose <-> aldehydo-D-ribose  (intracellular)

343. ATP:3'-dephospho-CoA 5-triphosphoribosyltransferase (MNXR55961_i), EC 2.7.8.25
   adenine + 2'-(5''-triphosphoribosyl)-3'-dephospho-CoA <-> ATP + 3'-dephospho-CoA(2-)  (intracellular)
   Genes: MetaCyc_GJEN_1473_MONOMER

344. MNXR24028_i, EC 1.20.4.1
   H2O + arsenite(1-) + an oxidized glutaredoxin <-> a reduced glutaredoxin + arsenate(2-)  (intracellular)
   Genes: MetaCyc_GJEN_645_MONOMER or MetaCyc_GJEN_1295_MONOMER

345. MNXR20655_i, EC 1.8.4.-
   2 glutathione + an oxidized glutaredoxin <-> glutathione disulfide(2-) + a reduced glutaredoxin  (intracellular)

346. MNXR24137_i, EC 3.2.2.27
   uracil + an AP(apurinic or apyrimidinic) site created by glycosylic bond cleavage <-> a DNA with uracil  (intracellular)
   Genes: MetaCyc_GJEN_698_MONOMER

347. MNXR14429_i, EC 3.1.3.2, 3.6.1.29, 3.6.1.5
   H(+) + 2 H(+) + UMP(2-) + 2 phosphate <-> UTP (3-) + 2 H2O  (intracellular)

348. MNXR24364_i
   H2O + an oxidized flavodoxin + dUTP(3-) <-> UTP (3-) + a reduced flavodoxin  (intracellular)

349. MNXR24366_i
   H2O + dGTP(3-) + an oxidized flavodoxin <-> a reduced flavodoxin + GTP  (intracellular)

350. MNXR24365_i
   H2O + dATP + an oxidized flavodoxin <-> ATP + a reduced flavodoxin  (intracellular)

351. MNXR24363_i
   H2O + dCTP(3-) + an oxidized flavodoxin <-> a reduced flavodoxin + CTP(3-)  (intracellular)

352. MNXR9881_i, EC 3.6.1.5
   2 H2O + CTP(3-) <-> H(+) + 2 H(+) + CMP + 2 phosphate  (intracellular)

353. MNXR36198_i, EC 2.7.8.13
   UDP-N-acetylmuramoyl-L-alanyl-gamma-D-glutamyl-L-lysyl-D-alanyl-D-alanine(3-) + ditrans,octacis-undecaprenyl phosphate <-> undecaprenyldiphosphonato-N-acetylmuramoyl-L-alanyl-D-gamma-glutamyl-L-lysyl-D-alanyl-D-alanine + UMP(2-)  (intracellular)
   Genes: MetaCyc_GJEN_798_MONOMER

354. UDP-N-acetyl-D-glucosamine:undecaprenyl-phosphate N-acetyl-D-glucosamine phosphotransferase (MNXR39721_i), EC 2.7.8.33
   UDP-N-acetyl-alpha-D-glucosamine(2-) + ditrans,octacis-undecaprenyl phosphate <-> N-acetyl-D-glucosaminyldiphospho-ditrans,octacis-undecaprenol + UMP(2-)  (intracellular)
   Genes: MetaCyc_GJEN_669_MONOMER

355. UDP-N-acetyl-D-mannosamine:N-acetyl-beta-D-glucosaminyldiphosphoundecaprenol beta-1,4-N-acetylmannosaminyltransferase (MNXR56891_i), EC 2.4.1.187
   H(+) + UDP + N-acetyl-beta-D-mannosaminyl-(1->4)-N-acetyl-D-glucosaminyl undecaprenyl diphosphate <-> N-acetyl-D-glucosaminyldiphospho-ditrans,octacis-undecaprenol + UDP-N-acetyl-alpha-D-mannosamine  (intracellular)
   Genes: MetaCyc_GJEN_515_MONOMER

356. MNXR63920_i, EC 2.4.1.129
   H(+) + a peptidoglycan dimer (meso-diaminopimelate containing) + Undecaprenyl diphosphate <-> 2 N-acetylmuramoyl-L-alanyl-D-glutamyl-meso-2,6-diaminopimelyl-D-alanyl-D-alanine-diphosphoundecaprenyl-N-acetylglucosamine  (intracellular)

357. MNXR62357_i, EC 2.4.1.129
   H(+) + a peptidoglycan dimer (E. faeciums) + Undecaprenyl diphosphate <-> 2 N-acetylmuramoyl-L-alanyl-D-isoglutaminyl-N-(β-D-asparaginyl)-L-lysyl-D-alanyl-D-alanine-diphosphoundecaprenyl-N-acetylglucosamine  (intracellular)

358. MNXR62356_i, EC 3.4.16.-
   H(+) + a peptidoglycan tetramer with L,D cross-links (L-lys-D-Asn-L-Lys) + 4 D-alanine zwitterion + Undecaprenyl diphosphate <-> 2 a peptidoglycan dimer (tetrapeptide) + 3 H2O  (intracellular)

359. MNXR62348_i, EC 3.4.16.4
   a peptidoglycan dimer (meso-diaminopimelate containing) + 2 H2O <-> a peptidoglycan with D,D cross-links (meso-diaminopimelate containing) + 2 D-alanine zwitterion + Undecaprenyl diphosphate  (intracellular)
   Genes: MetaCyc_GJEN_1499_MONOMER

360. MNXR21182_i
   4 H2O + 2 a peptidoglycan dimer (mycobacteria) <-> H(+) + a peptidoglycan with D,D cross-links (mycobacteria) + 4 D-alanine zwitterion + ω, mono-trans,octa-cis-decaprenyl diphosphate  (intracellular)
   Genes: MetaCyc_GJEN_1468_MONOMER

361. MNXR21372_i, EC 2.4.1.-
   H(+) + ω, mono-trans,octa-cis-decaprenyl diphosphate + a peptidoglycan dimer (mycobacteria) <-> 2 N-acetylglucosamine--N-acetylmuramyl-(pentapeptide) pyrophosphoryl-decaprenol  (intracellular)
   Genes: MetaCyc_GJEN_1468_MONOMER

362. MNXR21181_i
   4 H2O + 2 a peptidoglycan dimer (mycobacteria) <-> H(+) + a peptidoglycan with L,D cross-links (mycobacteria) + 4 D-alanine zwitterion + ω, mono-trans,octa-cis-decaprenyl diphosphate  (intracellular)

363. UDP-N-acetylmuramoyl-L-alanyl-D-glutamyl-6-carboxy-L-lysyl-D-alanyl-D-alanine carboxypeptidase (MNXR60968_i), EC 3.4.17.8
   D-alanine zwitterion + UDP-N-acetylmuramoyl-L-alanyl-D-glutamyl-meso-2,6-diaminoheptanedioate-D-alanine(4-) <-> UDP-N-acetylmuramoyl-L-alanyl-D-glutamyl-6-carboxy-L-lysyl-D-alanyl-D-alanine + H2O  (intracellular)
   Genes: MetaCyc_GJEN_1499_MONOMER

364. MNXR62358_i, EC 3.4.16.4
   H(+) + a peptidoglycan with D,D cross-link (E. faecium) + 4 D-alanine zwitterion + Undecaprenyl diphosphate <-> 2 a peptidoglycan dimer (E. faeciums) + 3 H2O  (intracellular)
   Genes: MetaCyc_GJEN_1499_MONOMER

365. MNXR62278_i, EC 3.4.16.4
   H(+) + a peptidoglycan with D,D cross-link (S. aureus) + 4 D-alanine zwitterion + Undecaprenyl diphosphate <-> 2 a peptidoglycan dimer (S. aureus) + 3 H2O  (intracellular)
   Genes: MetaCyc_GJEN_1499_MONOMER

366. MNXR35070_i, EC 3.4.17.14
   D-alanine zwitterion + UDP-N-acetylmuramoyl-L-alanyl-γ-D-glutamyl-L-lysyl-D-alanine <-> UDP-N-acetylmuramoyl-L-alanyl-gamma-D-glutamyl-L-lysyl-D-alanyl-D-alanine(3-) + H2O  (intracellular)
   Genes: MetaCyc_GJEN_1499_MONOMER

367. MNXR26369_i, EC 6.3.2.10
   H(+) + UDP-N-acetylmuramoyl-L-alanyl-gamma-D-glutamyl-L-lysyl-D-alanyl-D-alanine(3-) + ADP + phosphate <-> ATP + D-alanyl-D-alanine + UDP-N-acetylmuramoyl-L-alanyl-D-gamma-glutamyl-L-lysine(3-)  (intracellular)
   Genes: MetaCyc_GJEN_247_MONOMER

368. MNXR19851_i, EC 3.4.16.4
   D-alanine zwitterion + a N-acetylglucosamine--N-acetylmuramyl-(tetrapeptide) pyrophosphoryl-undecaprenol <-> a lipid II + H2O  (intracellular)
   Genes: MetaCyc_GJEN_1499_MONOMER

369. MNXR21031_i
   (5-hydroxyindol-3-yl)acetaldehyde + L-cysteine zwitterion <-> 5-hydroxyindole thiazolidine carboxylate + H2O  (intracellular)

370. MNXR62372_i
   H(+) + 8-oxo-dGTP <-> dGTP(3-) + hydroxyl  (intracellular)

371. MNXR62371_i
   H(+) + 8-oxo-GTP <-> GTP + hydroxyl  (intracellular)

372. MNXR62621_i
   H(+) + Fe(2+) + hydrogen peroxide <-> Fe(3+) + H2O + hydroxyl  (intracellular)

373. MNXR22215_i
   2 Fe(2+) + 2 dioxygen <-> 2 Fe(3+) + 2 superoxide  (intracellular)

374. MNXR24206_i, EC 2.7.7.-
   an insertion sequence element IS30 <-> an insertion sequence IS30 with integrated transposon  (intracellular)
   Genes: MetaCyc_GJEN_10_MONOMER or MetaCyc_GJEN_17_MONOMER or MetaCyc_GJEN_26_MONOMER or MetaCyc_GJEN_27_MONOMER or MetaCyc_GJEN_136_MONOMER or MetaCyc_GJEN_137_MONOMER or MetaCyc_GJEN_230_MONOMER or MetaCyc_GJEN_235_MONOMER or MetaCyc_GJEN_239_MONOMER or MetaCyc_GJEN_244_MONOMER or MetaCyc_GJEN_310_MONOMER or MetaCyc_GJEN_311_MONOMER or MetaCyc_GJEN_320_MONOMER or MetaCyc_GJEN_325_MONOMER or MetaCyc_GJEN_326_MONOMER or MetaCyc_GJEN_343_MONOMER or MetaCyc_GJEN_370_MONOMER or MetaCyc_GJEN_401_MONOMER or MetaCyc_GJEN_402_MONOMER or MetaCyc_GJEN_406_MONOMER or MetaCyc_GJEN_407_MONOMER or MetaCyc_GJEN_485_MONOMER or MetaCyc_GJEN_489_MONOMER or MetaCyc_GJEN_494_MONOMER or MetaCyc_GJEN_495_MONOMER or MetaCyc_GJEN_506_MONOMER or MetaCyc_GJEN_519_MONOMER or MetaCyc_GJEN_543_MONOMER or MetaCyc_GJEN_548_MONOMER or MetaCyc_GJEN_549_MONOMER or MetaCyc_GJEN_571_MONOMER or MetaCyc_GJEN_587_MONOMER or MetaCyc_GJEN_590_MONOMER or MetaCyc_GJEN_600_MONOMER or MetaCyc_GJEN_626_MONOMER or MetaCyc_GJEN_631_MONOMER or MetaCyc_GJEN_632_MONOMER or MetaCyc_GJEN_633_MONOMER or MetaCyc_GJEN_680_MONOMER or MetaCyc_GJEN_721_MONOMER or MetaCyc_GJEN_738_MONOMER or MetaCyc_GJEN_742_MONOMER or MetaCyc_GJEN_779_MONOMER or MetaCyc_GJEN_784_MONOMER or MetaCyc_GJEN_785_MONOMER or MetaCyc_GJEN_814_MONOMER or MetaCyc_GJEN_821_MONOMER or MetaCyc_GJEN_839_MONOMER or MetaCyc_GJEN_842_MONOMER or MetaCyc_GJEN_860_MONOMER or MetaCyc_GJEN_864_MONOMER or MetaCyc_GJEN_871_MONOMER or MetaCyc_GJEN_879_MONOMER or MetaCyc_GJEN_894_MONOMER or MetaCyc_GJEN_904_MONOMER or MetaCyc_GJEN_905_MONOMER or MetaCyc_GJEN_931_MONOMER or MetaCyc_GJEN_938_MONOMER or MetaCyc_GJEN_942_MONOMER or MetaCyc_GJEN_944_MONOMER or MetaCyc_GJEN_963_MONOMER or MetaCyc_GJEN_985_MONOMER or MetaCyc_GJEN_989_MONOMER or MetaCyc_GJEN_993_MONOMER or MetaCyc_GJEN_994_MONOMER or MetaCyc_GJEN_996_MONOMER or MetaCyc_GJEN_1021_MONOMER or MetaCyc_GJEN_1043_MONOMER or MetaCyc_GJEN_1047_MONOMER or MetaCyc_GJEN_1059_MONOMER or MetaCyc_GJEN_1070_MONOMER or MetaCyc_GJEN_1073_MONOMER or MetaCyc_GJEN_1077_MONOMER or MetaCyc_GJEN_1085_MONOMER or MetaCyc_GJEN_1159_MONOMER or MetaCyc_GJEN_1184_MONOMER or MetaCyc_GJEN_1191_MONOMER or MetaCyc_GJEN_1201_MONOMER or MetaCyc_GJEN_1228_MONOMER or MetaCyc_GJEN_1234_MONOMER or MetaCyc_GJEN_1241_MONOMER or MetaCyc_GJEN_1289_MONOMER or MetaCyc_GJEN_1309_MONOMER or MetaCyc_GJEN_1331_MONOMER or MetaCyc_GJEN_1357_MONOMER or MetaCyc_GJEN_1372_MONOMER or MetaCyc_GJEN_1377_MONOMER or MetaCyc_GJEN_1442_MONOMER or MetaCyc_GJEN_1448_MONOMER or MetaCyc_GJEN_1449_MONOMER or MetaCyc_GJEN_1478_MONOMER or MetaCyc_GJEN_1484_MONOMER or MetaCyc_GJEN_1485_MONOMER or MetaCyc_GJEN_1488_MONOMER or MetaCyc_GJEN_1546_MONOMER or MetaCyc_GJEN_1574_MONOMER or MetaCyc_GJEN_1575_MONOMER or MetaCyc_GJEN_1577_MONOMER or MetaCyc_GJEN_1606_MONOMER or MetaCyc_GJEN_1634_MONOMER or MetaCyc_GJEN_1636_MONOMER or MetaCyc_GJEN_1667_MONOMER or MetaCyc_GJEN_1671_MONOMER or MetaCyc_GJEN_1677_MONOMER or MetaCyc_GJEN_1685_MONOMER or MetaCyc_GJEN_1688_MONOMER or MetaCyc_GJEN_1709_MONOMER or MetaCyc_GJEN_1713_MONOMER or MetaCyc_GJEN_1721_MONOMER or MetaCyc_GJEN_1729_MONOMER or MetaCyc_GJEN_1730_MONOMER or MetaCyc_GJEN_1737_MONOMER or MetaCyc_GJEN_1741_MONOMER or MetaCyc_GJEN_1742_MONOMER or MetaCyc_GJEN_1744_MONOMER or MetaCyc_GJEN_1759_MONOMER or MetaCyc_GJEN_1765_MONOMER or MetaCyc_GJEN_1769_MONOMER or MetaCyc_GJEN_1778_MONOMER or MetaCyc_GJEN_1789_MONOMER

375. ATP:protein phosphotransferase (MNXR59119_i), EC 2.7.1.13, 2.7.11.1, 2.7.11.10, 2.7.11.11, 2.7.11.12, 2.7.11.13, 2.7.11.17, 2.7.11.21, 2.7.11.22, 2.7.11.24, 2.7.11.25, 2.7.11.30, 2.7.11.8, 2.7.11.9, 2.7.12.1, 2.7.12.2
   ATP + protein polypeptide chain <-> a phosphoprotein + ADP  (intracellular)
   Genes: MetaCyc_GJEN_677_MONOMER or MetaCyc_GJEN_1264_MONOMER

376. MNXR19728_i, EC 3.2.1.1, 3.2.1.133, 3.2.1.135, 3.2.1.54
   H2O + pullulans <-> panose  (intracellular)
   Genes: MetaCyc_GJEN_1753_MONOMER

377. MNXR63871_i
   ADP + single-stranded DNA + phosphate <-> a supercoiled duplex DNA + ATP  (intracellular)
   Genes: MetaCyc_GJEN_15_MONOMER or MetaCyc_GJEN_1001_MONOMER or MetaCyc_GJEN_1146_MONOMER or MetaCyc_GJEN_1256_MONOMER

378. MNXR63104_i, EC 3.2.1.21
   H2O + neolinustatin <-> beta-D-glucose + lotaustralin  (intracellular)
   Genes: MetaCyc_GJEN_873_MONOMER

379. MNXR19791_i, EC 3.2.1.74
   beta-D-glucose + a 1,4-β-D-glucan <-> a 1,4-β-D-glucan  (intracellular)
   Genes: MetaCyc_GJEN_873_MONOMER

380. MNXR23025_i, EC 3.2.1.21
   H2O + cis-beta-D-glucosyl-2-hydroxycinnamate <-> beta-D-glucose + cis-2-coumarate  (intracellular)
   Genes: MetaCyc_GJEN_873_MONOMER

381. cellobiose glucohydrolase (MNXR10073_i), EC 3.2.1.108, 3.2.1.21, 3.2.1.74
   2 beta-D-glucose <-> beta-cellobiose + H2O  (intracellular)
   Genes: MetaCyc_GJEN_873_MONOMER

382. MNXR63102_i, EC 3.2.1.21
   H2O + (R)-4-hydroxymandelonitrile beta-D-glucoside <-> beta-D-glucose + hydrogen cyanide + 4-hydroxybenzaldehyde  (intracellular)
   Genes: MetaCyc_GJEN_873_MONOMER

383. MNXR63103_i, EC 3.2.1.21
   H2O + linustatin <-> beta-D-glucose + linamarin  (intracellular)
   Genes: MetaCyc_GJEN_873_MONOMER

384. MNXR49061_i, EC 3.2.1.21
   beta-D-glucose + a non glucosylated glucose acceptor <-> beta-D-glucoside + H2O  (intracellular)
   Genes: MetaCyc_GJEN_873_MONOMER

385. MNXR63918_i, EC 3.1.2.-
   H2O + 3-trans,5-cis-tetradecadienoyl-CoA <-> H(+) + CoA + 3-trans,5-cis-tetradecadienoate  (intracellular)
   Genes: MetaCyc_GJEN_1232_MONOMER

386. MNXR64197_i, EC 3.1.2.2
   H2O + a 2,3,4-saturated fatty acyl CoA <-> H(+) + CoA + a 2,3,4-saturated fatty acid  (intracellular)

387. MNXR19906_i, EC 3.4.21.88
   cleaved repressor LexA <-> repressor LexA  (intracellular)
   Genes: MetaCyc_GJEN_1231_MONOMER

388. MNXR48354_i, EC 5.4.99.12
   a tRNA pseudouridine38-40 <-> a tRNA uridine38-40  (intracellular)
   Genes: MetaCyc_GJEN_307_MONOMER or MetaCyc_GJEN_1208_MONOMER

389. MNXR63919_i
   3-trans,5-cis-tetradecadienoyl-CoA <-> 2-trans,5-cis-tetradecadienoyl-CoA  (intracellular)

390. MNXR24269_i
   H2O + 2-trans,5-cis-tetradecadienoyl-CoA <-> 3-hydroxy-5-cis-tetradecenoyl-CoA  (intracellular)

391. MNXR61980_i, EC 2.3.1.46
   CoA + O-succinyl-L-homoserinate(1-) <-> L-homoserine zwitterion + succinyl-CoA  (intracellular)
   Genes: MetaCyc_GJEN_1197_MONOMER

392. MNXR64196_i, EC 2.3.1.117
   H2O + (S)-2,3,4,5-tetrahydrodipicolinate(2-) + succinyl-CoA <-> CoA + L-2-succinylamino-6-oxoheptanedioate(3-)  (intracellular)
   Genes: MetaCyc_GJEN_845_MONOMER

393. MNXR63873_i, EC 2.7.7.-
   single-stranded DNA <-> a short RNA Segment  (intracellular)
   Genes: MetaCyc_GJEN_1171_MONOMER

394. MNXR20028_i, EC 4.2.99.18
   a 3'-terminal unsaturated sugar + a 5'-phosphopolynucleotide <-> a DNA containing abasic site  (intracellular)
   Genes: MetaCyc_GJEN_1142_MONOMER

395. Sugar-phosphate phosphohydrolase (MNXR59188_i), EC 3.1.3.23
   H2O + sugar phosphate <-> sucrose + phosphate  (intracellular)
   Genes: MetaCyc_GJEN_417_MONOMER

396. RXN-14026
   CMP + H2O <-> cytidine + phosphate  (intracellular)
   Genes: MetaCyc_GJEN_415_MONOMER

397. MNXR19579_i, EC 2.7.13.3
   H(+) + a protein N-phospho-L-histidine + ADP <-> ATP + a [protein]-L-histidine  (intracellular)
   Genes: MetaCyc_GJEN_90_MONOMER or MetaCyc_GJEN_737_MONOMER

398. MNXR62226_i, EC 4.1.2.25
   glycolaldehyde + 2-amino-6-(hydroxymethyl)-7,8-dihydropteridin-4-ol <-> 7,8-dihydromonapterin  (intracellular)
   Genes: MetaCyc_GJEN_1087_MONOMER

399. MNXR63859_i, EC 3.1.11.5
   double-stranded DNA <-> a 5'-phosphooligonucleotide  (intracellular)
   Genes: MetaCyc_GJEN_817_MONOMER

400. MNXR61645_i, EC 3.1.21.1
   double-stranded DNA <-> a 5' phosphodinucleotide + a 5'-phosphooligonucleotide  (intracellular)
   Genes: MetaCyc_GJEN_1543_MONOMER

401. MNXR62543_i, EC 3.1.4.37
   H2O + 2',3'-cyclic UMP <-> H(+) + uridine 2'-monophosphate  (intracellular)
   Genes: MetaCyc_GJEN_319_MONOMER

402. MNXR58024_i, EC 3.1.4.37
   H2O + 2',3'-cyclic AMP <-> H(+) + adenosine 2'-monophosphate  (intracellular)
   Genes: MetaCyc_GJEN_319_MONOMER

403. MNXR21893_i, EC 3.1.4.37
   H2O + 2',3'-cyclic GMP <-> H(+) + guanosine 2'-monophosphate  (intracellular)
   Genes: MetaCyc_GJEN_319_MONOMER

404. MNXR20666_i, EC 3.1.3.48
   H2O + a protein-L-tyrosine phosphate <-> a [protein]-L-tyrosine + phosphate  (intracellular)
   Genes: MetaCyc_GJEN_141_MONOMER or MetaCyc_GJEN_713_MONOMER or MetaCyc_GJEN_1646_MONOMER

405. MNXR62542_i, EC 3.1.4.37
   H2O + 2',3'-cyclic CMP <-> H(+) + cytidine 2'-monophosphate  (intracellular)
   Genes: MetaCyc_GJEN_319_MONOMER

406. Nucleoside-2',3'-cyclic-phosphate 2'-nucleotidohydrolase (MNXR56469_i), EC 3.1.4.37
   H2O + a nucleoside 2',3'-cyclic phosphate <-> H(+) + nucleoside 2'-phosphate  (intracellular)
   Genes: MetaCyc_GJEN_319_MONOMER

407. MNXR61873_i, EC 3.1.1.29
   H2O + N-substituted aminoacyl-tRNA <-> an N-substituted amino acid + polynucleotide  (intracellular)
   Genes: MetaCyc_GJEN_254_MONOMER

408. MNXR63853_i
   polynucleotide <-> tRNA containing 5,6-dihydrouridine  (intracellular)
   Genes: MetaCyc_GJEN_262_MONOMER

409. MNXR63492_i, EC 2.4.1.-
   myo-inositol + D-galactosylononitol <-> 1D-4-O-methyl-myo-inositol + galactinol  (intracellular)
   Genes: MetaCyc_GJEN_516_MONOMER or MetaCyc_GJEN_1587_MONOMER

410. MNXR23438_i
   H2O + 7H-purine <-> 2 H(+) + 8-hydroxypurine  (intracellular)

411. MNXR23439_i
   H2O + 8-hydroxypurine <-> 6,8-dihydroxypurine  (intracellular)

412. MNXR23436_i
   H2O + hypoxanthine <-> 6,8-dihydroxypurine  (intracellular)

413. MNXR63612_i
   H2O + 6,8-dihydroxypurine <-> 4 H(+) + urate  (intracellular)

414. MNXR9199_i, EC 5.4.99.22
   a pseudouridine2605 in 23S rRNA <-> a 23S rRNA uridine2605  (intracellular)
   Genes: MetaCyc_GJEN_652_MONOMER or MetaCyc_GJEN_961_MONOMER

415. MNXR24194_i, EC 5.99.1.-
   a DNA segment <-> a DNA segment in reverse orientation  (intracellular)
   Genes: MetaCyc_GJEN_667_MONOMER or MetaCyc_GJEN_957_MONOMER

416. MNXR20567_i, EC 2.7.1.59
   H(+) + N-acetyl-D-glucosamine 6-phosphate + ADP <-> N-acetyl-beta-D-glucosamine + ATP  (intracellular)

417. MNXR20037_i, EC 5.3.3.14
   a cis-Δ3-decenoyl-[acp] <-> a trans-Δ2-decenoyl-[acp]  (intracellular)

418. beta-Lactamhydrolase (MNXR37040_i), EC 3.5.2.6
   beta-lactam + H2O <-> a substituted β-amino acid  (intracellular)
   Genes: MetaCyc_GJEN_1535_MONOMER

419. MNXR24324_i, EC 3.1.13.1
   AMP + RNase II substrate with no poly-A tail <-> RNase II poly-A substrate mRNA  (intracellular)
   Genes: MetaCyc_GJEN_120_MONOMER or MetaCyc_GJEN_948_MONOMER

420. MNXR64194_i, EC 2.4.1.52
   a prenyl-P-P-GlcNAc-ManNAc-P-Gro-(P-Gro)m-(Glc)n + UDP <-> a prenyl-P-P-GlcNAc-ManNAc-P-Gro-(P-Gro)n + UDP-D-glucose(2-)  (intracellular)

421. MNXR24798_i, EC 2.7.8.12
   a prenyl-P-P-GlcNAc-ManNAc-P-Gro-(P-Gro)n + CDP-glycerol(2-) <-> a prenyl-P-P-GlcNAc-ManNAc-P-Gro-(P-Gro)n + CMP  (intracellular)

422. MNXR64193_i, EC 2.7.8.-
   H(+) + 6-O-(1-glycerylphosphonato)-N-acetyl-beta-D-mannosaminyl-(1->4)-N-acetyl-beta-D-glucosaminyl undecaprenyl diphosphate + CMP <-> N-acetyl-beta-D-mannosaminyl-(1->4)-N-acetyl-D-glucosaminyl undecaprenyl diphosphate + CDP-glycerol(2-)  (intracellular)
   Genes: MetaCyc_GJEN_521_MONOMER

423. MNXR9193_i, EC 5.4.99.28
   a tRNA pseudouridine32 <-> a tRNA uridine32  (intracellular)
   Genes: MetaCyc_GJEN_652_MONOMER

424. MNXR9197_i, EC 5.4.99.20
   a 23S rRNA pseudouridine2457 <-> a 23S rRNA uridine2457  (intracellular)
   Genes: MetaCyc_GJEN_652_MONOMER

425. MNXR21745_i, EC 5.4.99.24
   a 23S rRNA pseudouridine955/2504/2580 <-> a 23S rRNA uridine955/2504/2580  (intracellular)
   Genes: MetaCyc_GJEN_652_MONOMER

426. MNXR61487_i, EC 2.1.1.63
   a DNA containing 6-O-methylguanine + peptidyl-cysteine <-> DNA (without 6-O-methylguanine) + a protein-S-methyl-L-cysteine  (intracellular)
   Genes: MetaCyc_GJEN_115_MONOMER

427. MNXR9198_i, EC 5.4.99.21
   a 23S rRNA pseudouridine2604 <-> a uridine2604 in 23S rRNA  (intracellular)
   Genes: MetaCyc_GJEN_652_MONOMER

428. MNXR21744_i, EC 5.4.99.23
   a 23S rRNA pseudouridine1911/1915/1917 <-> a 23S rRNA uridine1911/1915/1917  (intracellular)
   Genes: MetaCyc_GJEN_652_MONOMER

429. MNXR23435_i, EC 3.1.3.1
   ethanol + phosphate <-> ethyl phosphate(2-) + H2O  (intracellular)
   Genes: MetaCyc_GJEN_937_MONOMER

430. MNXR49336_i, EC 5.2.1.8
   peptidylproline (ω = 180) <-> peptidylproline (ω = 0)  (intracellular)
   Genes: MetaCyc_GJEN_1117_MONOMER or MetaCyc_GJEN_1462_MONOMER

431. MNXR24139_i, EC 3.2.2.23
   an AP(apurinic or apyrimidinic) site created by glycosylic bond cleavage <-> a damaged DNA (purine or pyrimidine)  (intracellular)
   Genes: MetaCyc_GJEN_1428_MONOMER

432. MNXR55552_i, EC 2.7.6.5
   H(+) + guanosine 3',5'-bis(diphosphate) + AMP <-> ATP + GDP(2-)  (intracellular)
   Genes: MetaCyc_GJEN_650_MONOMER or MetaCyc_GJEN_926_MONOMER

433. MNXR63988_i, EC 1.17.4.-
   H2O + dGDP + an oxidized NrdH glutaredoxin-like protein <-> GDP(2-) + a reduced NrdH glutaredoxin-like protein  (intracellular)

434. MNXR63987_i, EC 1.17.4.-
   H2O + dADP + an oxidized NrdH glutaredoxin-like protein <-> ADP + a reduced NrdH glutaredoxin-like protein  (intracellular)

435. MNXR62119_i, EC 1.17.4.-
   CDP + an oxidized NrdH glutaredoxin-like protein <-> H2O + dCDP + a reduced NrdH glutaredoxin-like protein  (intracellular)

436. MNXR63986_i, EC 1.17.4.-
   UDP + a reduced NrdH glutaredoxin-like protein <-> H2O + dUDP + an oxidized NrdH glutaredoxin-like protein  (intracellular)

437. MNXR2316_i, EC 6.3.3.2
   (6R)-5,10-methenyltetrahydrofolate + ADP + phosphate <-> (6S)-5-formyltetrahydrofolate(2-) + ATP  (intracellular)
   Genes: MetaCyc_GJEN_1389_MONOMER

438. MNXR20792_i
   (S)-4,5-dihydroxypentane-2,3-dione <-> (2S,4S)-2-methyl-2,4-dihydroxydihydrofuran-3-one  (intracellular)

439. MNXR20794_i
   H2O + (2S,4S)-2-methyl-2,4-dihydroxydihydrofuran-3-one <-> (2S,4S)-2-methyl-2,3,3,4-tetrahydroxytetrahydrofuran  (intracellular)

440. MNXR37417_i, EC 2.7.1.4
   H(+) + ADP + beta-D-fructofuranose 6-phosphate(2-) <-> keto-D-fructose + ATP  (intracellular)
   Genes: MetaCyc_GJEN_19_MONOMER

441. MNXR61838_i, EC 5.99.1.3
   ATP + double-stranded DNA <-> a negatively supercoiled DNA + ADP + phosphate  (intracellular)
   Genes: MetaCyc_GJEN_5_MONOMER or MetaCyc_GJEN_6_MONOMER

442. MNXR20040_i, EC 5.99.1.2
   a negatively supercoiled DNA <-> a relaxed DNA  (intracellular)
   Genes: MetaCyc_GJEN_979_MONOMER or MetaCyc_GJEN_1113_MONOMER or MetaCyc_GJEN_1114_MONOMER

443. MNXR62124_i
   (S)-4,5-dihydroxypentane-2,3-dione <-> (2R,4S)-2-methyl-2,4-dihydroxydihydrofuran-3-one  (intracellular)

444. MNXR62125_i
   H2O + (2R,4S)-2-methyl-2,4-dihydroxydihydrofuran-3-one <-> (2R,4S)-2-methyltetrahydrofuran-2,3,3,4-tetrol  (intracellular)

445. MNXR20373_i, EC 2.7.1.6
   H(+) + alpha-D-galactose 1-phosphate(2-) + ADP <-> ATP + alpha-D-galactose  (intracellular)
   Genes: MetaCyc_GJEN_1340_MONOMER

446. MNXR8754_i, EC 5.1.3.3, 5.1.3.-
   beta-D-galactose <-> alpha-D-galactose  (intracellular)
   Genes: MetaCyc_GJEN_984_MONOMER or MetaCyc_GJEN_1338_MONOMER

447. BIOMASS_REACTION
   glycine + L-tyrosine zwitterion + L-aspartate(1-) + L-lysinium(1+) + L-threonine zwitterion + L-isoleucine zwitterion + L-leucine zwitterion + L-valine zwitterion + L-argininium(1+) + L-asparagine zwitterion + glutamate(1-) + L-glutamine zwitterion + L-proline + L-histidine zwitterion + L-alanine zwitterion + L-serine + L-cysteine zwitterion + L-methionine zwitterion + L-phenylalanine + L-tryptophan zwitterion + AMP + GMP(3-) + CMP + UMP(2-) + dAMP + dGMP(2-) + dCMP(2-) + dTMP + glycogen + ATP -> ADP + phosphate + biomass  (biomass)

448. MNXR19827_i, EC 3.4.11.-, 3.4.11.2, 3.4.21.-
   polypeptide <-> 2 polypeptide  (intracellular)
   Genes: MetaCyc_GJEN_1441_MONOMER or MetaCyc_GJEN_601_MONOMER